Path2Models BMID000000141754: Limonene and pinene degradation
Organism: Aliivibrio salmonicida (strain LFI1238)
3 reactions and 2 genes.
The model assigns no subsystems; reactions are grouped by the KEGG pathway of their KEGG reaction, so a group may be only a fragment of its pathway. Arrows are two-way because the pipeline did not curate directions.

reaction | equation | compartment | EC | gene rule | PMID
MNXR4546_i: Aldehyde:NAD+ oxidoreductase | H2O + perillyl aldehyde + NAD(+) <=> 2 H(+) + NADH(2-) + perillate | intracellular | 1.2.1.3 | VSAL_I0877 | -
MNXR4971_i: trans-2-Methyl-5-isopropylhexa-2,5-dienoyl-CoA hydro-lyase | 3-Hydroxy-2,6-dimethyl-5-methylene-heptanoyl-CoA <=> trans-2-Methyl-5-isopropylhexa-2,5-dienoyl-CoA + H2O | intracellular | 4.2.1.17 | VSAL_I2974 | -
MNXR1023_i: cis-2-Methyl-5-isopropylhexa-2,5-dienoyl-CoA hydro-lyase | 3-Hydroxy-2,6-dimethyl-5-methylene-heptanoyl-CoA <=> cis-2-Methyl-5-isopropylhexa-2,5-dienoyl-CoA + H2O | intracellular | 4.2.1.17 | VSAL_I2974 | -

Genes: VSAL_I0877, VSAL_I2974